A KEGG organism pathway
Organism: Arthrobacter sp. YC-RL1 (Prokaryotes > Bacteria > Actinomycetota > Arthrobacter)
Derived from the reference map by orthology, which does not show that the pathway is active here.

## Reaction sequence 1 (genes listed for only part of it)
1) L-Leucine <=> 4-Methyl-2-oxopentanoate. L-Leucine + 2-Oxoglutarate <=> 4-Methyl-2-oxopentanoate + L-Glutamate (R01090, EC 2.6.1.42). Catalysed by branched-chain amino acid aminotransferase: ATC04_10745.
2) 4-Methyl-2-oxopentanoate + Enzyme N6-(lipoyl)lysine => [Dihydrolipoyllysine-residue (2-methylpropanoyl)transferase] S-(3-methylbutanoyl)dihydrolipoyllysine. 4-Methyl-2-oxopentanoate + Thiamin diphosphate <=> 3-Methyl-1-hydroxybutyl-ThPP + CO2 (R07601, EC 1.2.4.4). Catalysed by 2-oxoisovalerate dehydrogenase E1 component subunit alpha: ATC04_03245, ATC04_05480, ATC04_13280; 2-oxoisovalerate dehydrogenase E1 component subunit beta: ATC04_03250, ATC04_05485, ATC04_13275. Then: 3-Methyl-1-hydroxybutyl-ThPP + Enzyme N6-(lipoyl)lysine <=> [Dihydrolipoyllysine-residue (2-methylpropanoyl)transferase] S-(3-methylbutanoyl)dihydrolipoyllysine + Thiamin diphosphate (R07602, EC 1.2.4.4). Catalysed by 2-oxoisovalerate dehydrogenase E1 component subunit alpha: ATC04_03245, ATC04_05480, ATC04_13280; 2-oxoisovalerate dehydrogenase E1 component subunit beta: ATC04_03250, ATC04_05485, ATC04_13275.
3) [Dihydrolipoyllysine-residue (2-methylpropanoyl)transferase] S-(3-methylbutanoyl)dihydrolipoyllysine => 3-Methylbutanoyl-CoA + Enzyme N6-(dihydrolipoyl)lysine. 3-Methylbutanoyl-CoA + Enzyme N6-(dihydrolipoyl)lysine <=> CoA + [Dihydrolipoyllysine-residue (2-methylpropanoyl)transferase] S-(3-methylbutanoyl)dihydrolipoyllysine (R04097, EC 2.3.1.168). Catalysed by 2-oxoisovalerate dehydrogenase E2 component (dihydrolipoyl transacylase): ATC04_03255, ATC04_05490, ATC04_13270.
4) Enzyme N6-(dihydrolipoyl)lysine => Enzyme N6-(lipoyl)lysine. Enzyme N6-(dihydrolipoyl)lysine + NAD+ <=> Enzyme N6-(lipoyl)lysine + NADH + H+ (R07618, EC 1.8.1.4). Catalysed by dihydrolipoyl dehydrogenase: ATC04_07490.
5) From the product of step 3: 3-Methylbutanoyl-CoA => 3-Methylcrotonyl-CoA. Reaction R04095. No gene is listed for this step.
6) 3-Methylcrotonyl-CoA => 3-Methylglutaconyl-CoA. ATP + 3-Methylcrotonyl-CoA + HCO3- <=> ADP + Orthophosphate + 3-Methylglutaconyl-CoA (R04138, EC 6.4.1.4). Catalysed by 3-methylcrotonyl-CoA carboxylase alpha subunit: ATC04_01865; 3-methylcrotonyl-CoA carboxylase beta subunit: ATC04_01870.
7) 3-Methylglutaconyl-CoA <=> (S)-3-Hydroxy-3-methylglutaryl-CoA. Reaction R02085. No gene is listed for this step.
8) (S)-3-Hydroxy-3-methylglutaryl-CoA => Acetoacetate. Reaction R01360. No gene is listed for this step.

## Further reactions
- Propanoyl-CoA => (S)-Methylmalonyl-CoA. ATP + Propanoyl-CoA + HCO3- <=> ADP + Orthophosphate + (S)-Methylmalonyl-CoA (R01859, EC 6.4.1.3). Catalysed by acetyl-CoA/propionyl-CoA/long-chain acyl-CoA carboxylase, biotin carboxylase, biotin carboxyl carrier protein: ATC04_13930, ATC04_14890; propionyl-CoA/long-chain acyl-CoA carboxylase carboxyl transferase subunit: ATC04_13850.
- 3-Methyl-2-oxobutanoic acid + Thiamin diphosphate => 2-Methyl-1-hydroxypropyl-ThPP. 3-Methyl-2-oxobutanoic acid + Thiamin diphosphate <=> 2-Methyl-1-hydroxypropyl-ThPP + CO2 (R07599, EC 1.2.4.4). Catalysed by 2-oxoisovalerate dehydrogenase E1 component subunit alpha: ATC04_03245, ATC04_05480, ATC04_13280; 2-oxoisovalerate dehydrogenase E1 component subunit beta: ATC04_03250, ATC04_05485, ATC04_13275.
- 2-Methyl-1-hydroxypropyl-ThPP + Enzyme N6-(lipoyl)lysine <=> [Dihydrolipoyllysine-residue (2-methylpropanoyl)transferase] S-(2-methylpropanoyl)dihydrolipoyllysine + Thiamin diphosphate (R07600, EC 1.2.4.4). Catalysed by 2-oxoisovalerate dehydrogenase E1 component subunit alpha: ATC04_03245, ATC04_05480, ATC04_13280; 2-oxoisovalerate dehydrogenase E1 component subunit beta: ATC04_03250, ATC04_05485, ATC04_13275.
- (S)-3-Methyl-2-oxopentanoic acid + Thiamin diphosphate => 2-Methyl-1-hydroxybutyl-ThPP. (S)-3-Methyl-2-oxopentanoic acid + Thiamin diphosphate <=> 2-Methyl-1-hydroxybutyl-ThPP + CO2 (R07603, EC 1.2.4.4). Catalysed by 2-oxoisovalerate dehydrogenase E1 component subunit alpha: ATC04_03245, ATC04_05480, ATC04_13280; 2-oxoisovalerate dehydrogenase E1 component subunit beta: ATC04_03250, ATC04_05485, ATC04_13275.
- Enzyme N6-(lipoyl)lysine + 2-Methyl-1-hydroxybutyl-ThPP => [Dihydrolipoyllysine-residue (2-methylpropanoyl)transferase] S-(2-methylbutanoyl)dihydrolipoyllysine + Thiamin diphosphate. 2-Methyl-1-hydroxybutyl-ThPP + Enzyme N6-(lipoyl)lysine <=> [Dihydrolipoyllysine-residue (2-methylpropanoyl)transferase] S-(2-methylbutanoyl)dihydrolipoyllysine + Thiamin diphosphate (R07604, EC 1.2.4.4). Catalysed by 2-oxoisovalerate dehydrogenase E1 component subunit alpha: ATC04_03245, ATC04_05480, ATC04_13280; 2-oxoisovalerate dehydrogenase E1 component subunit beta: ATC04_03250, ATC04_05485, ATC04_13275.
- [Dihydrolipoyllysine-residue (2-methylpropanoyl)transferase] S-(2-methylbutanoyl)dihydrolipoyllysine => (S)-2-Methylbutanoyl-CoA + Enzyme N6-(dihydrolipoyl)lysine. (S)-2-Methylbutanoyl-CoA + Enzyme N6-(dihydrolipoyl)lysine <=> CoA + [Dihydrolipoyllysine-residue (2-methylpropanoyl)transferase] S-(2-methylbutanoyl)dihydrolipoyllysine (R03174, EC 2.3.1.168). Catalysed by 2-oxoisovalerate dehydrogenase E2 component (dihydrolipoyl transacylase): ATC04_03255, ATC04_05490, ATC04_13270.
- (S)-2-Methylbutanoyl-CoA => 2-Methylbut-2-enoyl-CoA. (S)-2-Methylbutanoyl-CoA + Acceptor <=> 2-Methylbut-2-enoyl-CoA + Reduced acceptor (R03172, EC 1.3.8.5). Catalysed by short-chain 2-methylacyl-CoA dehydrogenase: ATC04_13215.
- 2-Methylacetoacetyl-CoA => Propanoyl-CoA + Acetyl-CoA. Propanoyl-CoA + Acetyl-CoA <=> CoA + 2-Methylacetoacetyl-CoA (R00927, EC 2.3.1.16). Catalysed by acetyl-CoA acyltransferase: ATC04_01460, ATC04_07725.
- Acetyl-CoA <=> Acetoacetyl-CoA. 2 Acetyl-CoA <=> CoA + Acetoacetyl-CoA (R00238, EC 2.3.1.16, 2.3.1.9). Catalysed by acetyl-CoA C-acetyltransferase: ATC04_01460, ATC04_01335, ATC04_01405, ATC04_03320, ATC04_08325, ATC04_09795, ATC04_10430; acetyl-CoA acyltransferase: ATC04_01460, ATC04_07725.
- [Dihydrolipoyllysine-residue (2-methylpropanoyl)transferase] S-(2-methylpropanoyl)dihydrolipoyllysine => 2-Methylpropanoyl-CoA + Enzyme N6-(dihydrolipoyl)lysine. 2-Methylpropanoyl-CoA + Enzyme N6-(dihydrolipoyl)lysine <=> CoA + [Dihydrolipoyllysine-residue (2-methylpropanoyl)transferase] S-(2-methylpropanoyl)dihydrolipoyllysine (R02662, EC 2.3.1.168). Catalysed by 2-oxoisovalerate dehydrogenase E2 component (dihydrolipoyl transacylase): ATC04_03255, ATC04_05490, ATC04_13270.
- 2-Methylpropanoyl-CoA => 2-Methylprop-2-enoyl-CoA. 2-Methylpropanoyl-CoA + Acceptor <=> 2-Methylprop-2-enoyl-CoA + Reduced acceptor (R02661, EC 1.3.8.5). Catalysed by short-chain 2-methylacyl-CoA dehydrogenase: ATC04_13215.
- (S)-3-Hydroxyisobutyrate <=> (S)-Methylmalonate semialdehyde. (S)-3-Hydroxyisobutyrate + NAD+ <=> (S)-Methylmalonate semialdehyde + NADH + H+ (R05066, EC 1.1.1.31). Catalysed by 3-hydroxyisobutyrate dehydrogenase: ATC04_03515, ATC04_17080.
- (S)-Methylmalonate semialdehyde => Methylmalonate. (S)-Methylmalonate semialdehyde + NAD+ + H2O <=> Methylmalonate + NADH + H+ (R03869, EC 1.2.1.3). Catalysed by aldehyde dehydrogenase (NAD+): ATC04_00365, ATC04_02110, ATC04_02535.
- Acetoacetate <=> Acetoacetyl-CoA. Succinyl-CoA + Acetoacetate <=> Succinate + Acetoacetyl-CoA (R00410, EC 2.8.3.5). Catalysed by 3-oxoacid CoA-transferase subunit A: ATC04_03330; 3-oxoacid CoA-transferase subunit B: ATC04_03325.
- L-Valine <=> 3-Methyl-2-oxobutanoic acid. L-Valine + 2-Oxoglutarate <=> 3-Methyl-2-oxobutanoic acid + L-Glutamate (R01214, EC 2.6.1.42). Catalysed by branched-chain amino acid aminotransferase: ATC04_10745.
- 2-Methyl-3-oxopropanoate => Propanoyl-CoA. 2-Methyl-3-oxopropanoate + CoA + NAD+ <=> Propanoyl-CoA + CO2 + NADH + H+ (R00922, EC 1.2.1.27). Catalysed by malonate-semialdehyde dehydrogenase (acetylating) / methylmalonate-semialdehyde dehydrogenase: ATC04_04640.
- L-Isoleucine <=> (S)-3-Methyl-2-oxopentanoic acid. L-Isoleucine + 2-Oxoglutarate <=> (S)-3-Methyl-2-oxopentanoic acid + L-Glutamate (R02199, EC 2.6.1.42). Catalysed by branched-chain amino acid aminotransferase: ATC04_10745.
- L-3-Aminoisobutanoate <=> (S)-Methylmalonate semialdehyde. L-3-Aminoisobutanoate + 2-Oxoglutarate <=> (S)-Methylmalonate semialdehyde + L-Glutamate (R04188, EC 2.6.1.22). Catalysed by 4-aminobutyrate aminotransferase / (S)-3-amino-2-methylpropionate transaminase / 5-aminovalerate transaminase: ATC04_05565, ATC04_15165.

This pathway is Valine, leucine and isoleucine degradation - Arthrobacter sp. YC-RL1.
KEGG pathway ary00280
Class: Metabolism > Amino acid metabolism
